One subsystem of 873533.3 (emmamglass/ProbioticsAndWomensHealth), a genome-scale metabolic model of Hoylesella oralis ATCC 33269: 9 reactions and 11 genes.
The model file names no subsystems; reactions are grouped by the subsystem or pathway that their identifiers have in BiGG, VMH, KEGG or MetaCyc, so a group may be only a fragment of its pathway.
Gene identifiers with a prefix, such as poc:NCTC13071_02327, appear to be sequence matches in KEGG and can belong to other species.

1. Phenylalanine Transaminase, EC 2.6.1.1, 2.6.1.5, 2.6.1.57
   Phenylpyruvate + L-Glutamate ⇌ L-Phenylalanine + 2-Oxoglutarate  (cytosol)
   Genes: poc:NCTC13071_02327 or poc:NCTC13071_01799 or mdv:C5Q96_00430 or tta:Theth_1270 or pdt:Prede_0674

2. 2-phenylacetamide amidohydrolase, EC 3.5.1.4
   2-Phenylacetamide + H2O + H+ ⇌ PACT + NH3  (cytosol)
   Genes: lagg:B0E33_10030

3. Phenylacetate-Coa Ligase, EC 6.2.1.30
   ATP + CoA + PACT → Phenylacetyl-CoA + PPi + AMP + 2 H+  (cytosol)
   Genes: pru:PRU_1063 or pdt:Prede_1274

4. Phenylacetyl-Coa:Oxygen Oxidoreductase (1,2-Epoxidizing), EC 1.14.13.149
   NADPH + O2 + H+ + Phenylacetyl-CoA → H2O + NADP + 2-(1,2-Epoxy-1,2-dihydrophenyl)acetyl-CoA  (cytosol)
   Genes: fpn:ABE65_003785

5. 3-oxo-5,6-dehydrosuberyl-CoA thiolase, EC 2.3.1.16
   (5Z)-7-carboxy-3-oxohept-5-enoyl-CoA + CoA ⇌ 5-Carboxy-2-pentenoyl-CoA + Acetyl-CoA  (cytosol)
   Genes: aalg:AREALGSMS7_02917

6. Succinyl-CoA:acetyl-CoA C-acyltransferase, EC 2.3.1.-, 2.3.1.16, 2.3.1.174
   Acetyl-CoA + Succinyl-CoA ⇌ 3-Oxoadipyl-CoA + CoA  (cytosol)

7. (S)-3-hydroxyacyl-CoA:NAD+ oxidoreductase, EC 1.1.1.157, 1.1.1.35
   (3S)-3-Hydroxyadipyl-CoA + NAD ⇌ NADH + H+ + 3-Oxoadipyl-CoA  (cytosol)

8. 2-(1,2-Epoxy-1,2-Dihydrophenyl)Acetyl-Coa Isomerase, EC 5.3.3.18
   2-Oxepin-2(3H)-ylideneacetyl-CoA → 2-(1,2-Epoxy-1,2-dihydrophenyl)acetyl-CoA  (cytosol)
   Genes: aalg:AREALGSMS7_02917

9. Caffeoyl-CoA O-methyltransferase, EC 2.1.1.104
   Caffeoyl-CoA + S-Adenosyl-L-methionine ⇌ Feruloyl-CoA + S-Adenosyl-homocysteine + H+  (cytosol)
   Genes: peo:AS203_07160

Genes: poc:NCTC13071_02327, poc:NCTC13071_01799, mdv:C5Q96_00430, tta:Theth_1270, pdt:Prede_0674, lagg:B0E33_10030, aalg:AREALGSMS7_02917, pru:PRU_1063, pdt:Prede_1274, fpn:ABE65_003785, peo:AS203_07160

Subsystem: Phenylalanine metabolism